NAD Metabolism in Cardiobacterium hominis ATCC 15826
Subsystem of EMBL GEMs Cardiobacterium hominis ATCC 15826, a genome-scale metabolic model of Cardiobacterium hominis ATCC 15826. It holds 5 reactions and 2 genes.
The model file names no subsystems; reactions are grouped by the subsystem or pathway that their identifiers have in BiGG, VMH, KEGG or MetaCyc, so a group may be only a fragment of its pathway.

1. Nicotinate-mononucleotide adenylyltransferase (NADS2), EC 6.3.5.1
   ATP + Deamino-NAD+ + L-Glutamine + H2O → AMP + L-Glutamate + H+ + NAD+ + Diphosphate  (cytosol)
   Genes: nadE

2. Nicotinamide ribonucleotide phosphohydrolase (NMNHYD), EC 3.1.3.5
   H2O + NMN → Phosphate + N Ribosylnicotinamide C11H15N2O5  (cytosol)
   Genes: sucC

3. Purine nucleoside phosphorylase (PNP), EC 2.4.2.1
   Phosphate + N Ribosylnicotinamide C11H15N2O5 ⇌ H+ + Nicotinamide + Alpha-D-Ribose 1-phosphate  (cytosol)

4. Nucleotide phosphatase (NP1), EC 2.4.2.1
   H+ + Nicotinate + Alpha-D-Ribose 1-phosphate → Phosphate + Nicotinate D-ribonucleoside  (cytosol)

5. Nicotinate D-ribonucleotide synthase (ATP) (NICRNS), EC 2.7.1.173
   ATP + Nicotinate D-ribonucleoside → ADP + H+ + Nicotinate D-ribonucleotide  (cytosol)
   Genes: sucC